EMBL GEMs Laribacter hongkongensis HLHK9: Folate biosynthesis
Organism: Laribacter hongkongensis HLHK9
3 reactions and 2 genes.
The model file names no subsystems; reactions are grouped by the subsystem or pathway that their identifiers have in BiGG, VMH, KEGG or MetaCyc, so a group may be only a fragment of its pathway.

1. Dihydroneopterin aldolase (DHNPA_1)
   Dihydroneopterin -> Glycolaldehyde + 2 Amino 4 hydroxy 6 hydroxymethyl 7 8 dihydropteridine  (cytosol)

2. Dihydropteroate synthase (DHPS)
   4-Aminobenzoate + 2 Amino 4 hydroxy 6 hydroxymethyl 7 8 dihydropteridine -> Dihydropteroate + H2O  (cytosol)
   Genes: WP_012698340.1

3. PABB, EC 2.6.1.85
   Chorismate + Ammonium -> 4-amino-4-deoxychorismate + H2O  (cytosol)
   Genes: WP_012696063.1